Pathway: Mycolic acid biosynthesis - Rhodococcus sp. NyZ502
KEGG pathway rhny00074
Organism: Rhodococcus sp. NyZ502 (Prokaryotes > Bacteria > Actinomycetota > Rhodococcus)
Projected from a reference pathway through KEGG orthologs, so not all of it need apply to this organism.
Only part of this genome's gene assignments is listed here.
Class: Metabolism > Lipid metabolism

[Meromycolic acid biosynthesis, initiation and elongation FAS II (KasA) (module M00885, complete in this genome)]
1) Acetyl-CoA => Malonyl-CoA. Reaction R00742.
2) Malonyl-CoA + Acyl-carrier protein => Malonyl-[acyl-carrier protein]. Malonyl-CoA + Acyl-carrier protein <=> CoA + Malonyl-[acyl-carrier protein] (R01626, EC 2.3.1.-). Catalysed by fatty acid synthase, bacteria type: ACBG85_18325.
3) Long-chain acyl-CoA + Malonyl-[acyl-carrier protein] => Long-chain 3-oxoacyl-[acyl-carrier protein]. Reaction R13257.
4) From the product of step 2: Long-chain acyl-[acyl-carrier protein] + Malonyl-[acyl-carrier protein] => Long-chain 3-oxoacyl-[acyl-carrier protein]. Reaction R13258.
5) Long-chain 3-oxoacyl-[acyl-carrier protein] => Long-chain (3R)-3-hydroxyacyl-[acyl-carrier protein]. Long-chain (3R)-3-hydroxyacyl-[acyl-carrier protein] + NADP+ <=> Long-chain 3-oxoacyl-[acyl-carrier protein] + NADPH + H+ (R13259, EC 1.1.1.-). Catalysed by meromycolic acid 3-oxoacyl-[acyl-carrier protein] reductase: fabG1 (ACBG85_14425).
6) Long-chain (3R)-3-hydroxyacyl-[acyl-carrier protein] => Long-chain trans-2-enoyl-[acyl-carrier protein]. Long-chain (3R)-3-hydroxyacyl-[acyl-carrier protein] <=> Long-chain trans-2-enoyl-[acyl-carrier protein] + H2O (R13260, EC 4.2.1.-). Catalysed by meromycolic acid (3R)-3-hydroxyacyl-[acyl-carrier protein] dehydratase HadA: hadA (ACBG85_08555); meromycolic acid (3R)-3-hydroxyacyl-[acyl-carrier protein] dehydratase HadB: hadB (ACBG85_08560).
7) Long-chain trans-2-enoyl-[acyl-carrier protein] => Long-chain acyl-[acyl-carrier protein]. Long-chain acyl-[acyl-carrier protein] + NAD+ <=> Long-chain trans-2-enoyl-[acyl-carrier protein] + NADH + H+ (R13261, EC 1.3.1.118). Catalysed by meromycolic acid enoyl-[acyl-carrier protein] reductase: inhA (ACBG85_14430).
8) From the product of step 2: Very-long-chain acyl-[acyl-carrier protein] + Malonyl-[acyl-carrier protein] => Very-long-chain 3-oxoacyl-[acyl-carrier protein]. Reaction R13262.
9) Very-long-chain 3-oxoacyl-[acyl-carrier protein] => Very-long-chain (3R)-3-hydroxyacyl-[acyl-carrier protein]. Very-long-chain (3R)-3-hydroxyacyl-[acyl-carrier protein] + NADP+ <=> Very-long-chain 3-oxoacyl-[acyl-carrier protein] + NADPH + H+ (R13263, EC 1.1.1.-). Catalysed by meromycolic acid 3-oxoacyl-[acyl-carrier protein] reductase: fabG1.
10) Very-long-chain (3R)-3-hydroxyacyl-[acyl-carrier protein] => Very-long-chain trans-2-enoyl-[acyl-carrier protein]. Very-long-chain (3R)-3-hydroxyacyl-[acyl-carrier protein] <=> Very-long-chain trans-2-enoyl-[acyl-carrier protein] + H2O (R13264, EC 4.2.1.-). Catalysed by meromycolic acid (3R)-3-hydroxyacyl-[acyl-carrier protein] dehydratase HadA: hadA; meromycolic acid (3R)-3-hydroxyacyl-[acyl-carrier protein] dehydratase HadB: hadB.
11) Very-long-chain trans-2-enoyl-[acyl-carrier protein] => Very-long-chain acyl-[acyl-carrier protein]. Very-long-chain acyl-[acyl-carrier protein] + NAD+ <=> Very-long-chain trans-2-enoyl-[acyl-carrier protein] + NADH + H+ (R13265, EC 1.3.1.118). Catalysed by meromycolic acid enoyl-[acyl-carrier protein] reductase: inhA.
12) From the product of step 2: Ultra-long-chain mono-unsaturated acyl-[acyl-carrier protein] + Malonyl-[acyl-carrier protein] => Ultra-long-chain mono-unsaturated 3-oxo-fatty acyl-[acyl-carrier protein]. Reaction R13266.
13) Ultra-long-chain mono-unsaturated 3-oxo-fatty acyl-[acyl-carrier protein] => Ultra-long-chain mono-unsaturated (3R)-3-hydroxyacyl-[acyl-carrier protein]. Ultra-long-chain mono-unsaturated (3R)-3-hydroxyacyl-[acyl-carrier protein] + NADP+ <=> Ultra-long-chain mono-unsaturated 3-oxo-fatty acyl-[acyl-carrier protein] + NADPH + H+ (R13267, EC 1.1.1.-). Catalysed by meromycolic acid 3-oxoacyl-[acyl-carrier protein] reductase: fabG1.
14) Ultra-long-chain mono-unsaturated (3R)-3-hydroxyacyl-[acyl-carrier protein] => Ultra-long-chain mono-unsaturated trans-2-enoyl-[acyl-carrier protein]. Ultra-long-chain mono-unsaturated (3R)-3-hydroxyacyl-[acyl-carrier protein] <=> Ultra-long-chain mono-unsaturated trans-2-enoyl-[acyl-carrier protein] + H2O (R13268, EC 4.2.1.-). Catalysed by meromycolic acid (3R)-3-hydroxyacyl-[acyl-carrier protein] dehydratase HadA: hadA; meromycolic acid (3R)-3-hydroxyacyl-[acyl-carrier protein] dehydratase HadB: hadB.
15) Ultra-long-chain mono-unsaturated trans-2-enoyl-[acyl-carrier protein] => Ultra-long-chain mono-unsaturated acyl-[acyl-carrier protein]. Ultra-long-chain mono-unsaturated acyl-[acyl-carrier protein] + NAD+ <=> Ultra-long-chain mono-unsaturated trans-2-enoyl-[acyl-carrier protein] + NADH + H+ (R13269, EC 1.3.1.118). Catalysed by meromycolic acid enoyl-[acyl-carrier protein] reductase: inhA.

[Further reactions]
Ultra-long-chain di-unsaturated 3-oxo-fatty acyl-[acyl-carrier protein] => Ultra-long-chain di-unsaturated (3R)-3-hydroxyacyl-[acyl-carrier protein]. Ultra-long-chain di-unsaturated (3R)-3-hydroxyacyl-[acyl-carrier protein] + NADP+ <=> Ultra-long-chain di-unsaturated 3-oxo-fatty acyl-[acyl-carrier protein] + NADPH + H+ (R13271, EC 1.1.1.-). Catalysed by meromycolic acid 3-oxoacyl-[acyl-carrier protein] reductase: fabG1.
Ultra-long-chain di-unsaturated (3R)-3-hydroxyacyl-[acyl-carrier protein] => Ultra-long-chain di-unsaturated trans-2-enoyl-[acyl-carrier protein]. Ultra-long-chain di-unsaturated (3R)-3-hydroxyacyl-[acyl-carrier protein] <=> Ultra-long-chain di-unsaturated trans-2-enoyl-[acyl-carrier protein] + H2O (R13272, EC 4.2.1.-). Catalysed by meromycolic acid (3R)-3-hydroxyacyl-[acyl-carrier protein] dehydratase HadB: hadB.
Ultra-long-chain di-unsaturated trans-2-enoyl-[acyl-carrier protein] => Ultra-long-chain di-unsaturated acyl-[acyl-carrier protein]. Ultra-long-chain di-unsaturated acyl-[acyl-carrier protein] + NAD+ <=> Ultra-long-chain di-unsaturated trans-2-enoyl-[acyl-carrier protein] + NADH + H+ (R13273, EC 1.3.1.118). Catalysed by meromycolic acid enoyl-[acyl-carrier protein] reductase: inhA.
Meromycolic acid => Meromycoloyl-[acp Pks13]. ATP + Meromycolic acid + Acyl-carrier protein <=> AMP + Diphosphate + Meromycoloyl-[acp Pks13] (R13274, EC 6.2.1.-). Catalysed by fatty acyl-AMP ligase FadD32: fadD32 (ACBG85_01235).

[Other genes on the map]
pks13 (ACBG85_01240): polyketide synthase 13 [K12437]

[Modules complete in this genome]
Mycolic acid biosynthesis, meromycolic acid + alpha-carboxyacyl-CoA + trehalose => TMM => TDM/mAGP/GMM (M00887)
Meromycolic acid biosynthesis, initiation and elongation FAS II (KasA) (M00885)
